1009464.3 (emmamglass/PATHGENN): Riboflavin metabolism
Organism: Gardnerella vaginalis HMP9231
4 reactions and 3 genes.
The model file names no subsystems; reactions are grouped by the subsystem or pathway that their identifiers have in BiGG, VMH, KEGG or MetaCyc, so a group may be only a fragment of its pathway.
Gene identifiers with a prefix, such as sbr:SY1_23010, appear to be sequence matches in KEGG and can belong to other species.

- Riboflavin + ATP ⇌ FMN + ADP in the cytosol. ATP:riboflavin 5'-phosphotransferase (EC 2.7.1.26), encoded by sbr:SY1_23010 or gvh:HMPREF9231_1208.
- ATP + FMN → FAD + PPi in the cytosol. ATP:FMN adenylyltransferase (EC 2.7.7.2), encoded by sbr:SY1_23010 or gvh:HMPREF9231_1208.
- 5-Amino-6--5-phosphoribitylaminouracil + H2O → 4--1-D-Ribitylamino-5-aminouracil + Phosphate in the cytosol. 5-amino-6-(5-phosphoribitylamino)uracil phosphatase (EC 3.1.3.-, 3.1.3.104), encoded by clt:CM240_0372.
- FAD + H2O → FMN + AMP + 2 H+ in the cytosol. FAD nucleotidohydrolase (EC 3.6.1.18, 3.6.1.9), no gene assigned.

Genes: sbr:SY1_23010, gvh:HMPREF9231_1208, clt:CM240_0372